Reactions with no subsystem in Escherichia coli (genome 562.50524)
Subsystem of BiGGr 562_50524, a genome-scale metabolic model of Escherichia coli (genome 562.50524). It holds 18 reactions and 31 genes.

reaction | equation | compartment | EC | gene rule | PMID
cyclic bis(3'->5')diguanylate 3'-guanylylhydrolase | Ecoli_panGEMs__C16463 + H2O → pGpG(3-) | cytosol | - | (((((DKLNOOIN_00501 and DKLNOOIN_01580) and DKLNOOIN_04868) and DKLNOOIN_03448) and DKLNOOIN_02826) and DKLNOOIN_01939) and DKLNOOIN_01135 | -
S-adenosyl-L-methionine:tRNA 5-(aminomethyl)-2-thiouridylate N-methyltransferase | Ecoli_panGEMs__C11478 + (S)-S-adenosyl-L-methionine → Ecoli_panGEMs__C04728 + S-adenosyl-L-homocysteine zwitterion | cytosol | - | DKLNOOIN_04722 | -
6-carboxy-5,6,7,8-tetrahydropterin ammonia-lyase | Ecoli_panGEMs__cph4 → Ecoli_panGEMs__nh4 + 7-carboxylato-7-deazaguanine | cytosol | - | DKLNOOIN_04336 | -
acyl-CoA:L-glutamine N-acyltransferase | Ecoli_panGEMs__acoa + L-glutamine → Ecoli_panGEMs__C02716 + coenzyme A(4-) | cytosol | - | DKLNOOIN_04233 | -
N4-acetylcytidine amidohydrolase | Ecoli_panGEMs__C22293 + H2O → acetate + cytidine | cytosol | - | DKLNOOIN_04195 | -
peptidylproline cis-trans-isomerase | Ecoli_panGEMs__C03798 → Ecoli_panGEMs__C03633 | cytosol | - | ((((DKLNOOIN_03634 and DKLNOOIN_03617) and DKLNOOIN_03197) and DKLNOOIN_02653) and DKLNOOIN_02377) and DKLNOOIN_01867 | -
ferrocytochrome-c:hydrogen-peroxide oxidoreductase | 2 Ecoli_panGEMs__focytcc553 + Ecoli_panGEMs__h2o2 → 2 Ecoli_panGEMs__ficytc + 2 H2O | cytosol | - | DKLNOOIN_03459 | -
acetyl-CoA:L-phenylalanine N-acetyltransferase | acetyl-CoA(4-) + L-phenylalanine zwitterion → Ecoli_panGEMs__C03519 + coenzyme A(4-) | cytosol | - | DKLNOOIN_03543 | -
selenophosphate:O-phospho-L-seryl-tRNASec selenium transferase | Ecoli_panGEMs__C16638 + Selenophosphate + H2O → Ecoli_panGEMs__sectrna + 2 phosphate | cytosol | - | DKLNOOIN_03382 | -
[Wnt]-O-(9Z)-hexadec-9-enoyl-L-serine acylhydrolase | Ecoli_panGEMs__C21171 + H2O → Ecoli_panGEMs__C08362 + Ecoli_panGEMs__C21172 | cytosol | - | DKLNOOIN_02678 and DKLNOOIN_01723 | -
dolichyl beta-D-glucosyl-phosphate:alpha-D-Glc-(1->3)-alpha-D-Glc-(1->3)-alpha-D-Man-(1->2)-alpha-D-Man-(1->2)-alpha-D-Man-(1->3)-[alpha-D-Man-(1->2)-alpha-D-Man-(1->3)-[alpha-D-Man-(1->2)-alpha-D-Man-(1->6)]-alpha-D-Man-(1->6)]-beta-D-Man-(1->4)-beta-D-GlcNAc-(1->4)-alpha-D-GlcNAc-diphosphodolichol alpha-1,2-glucosyltransferase (configuration-retaining) | Ecoli_panGEMs__G10599 + Ecoli_panGEMs__G10618 → Ecoli_panGEMs__G00008 + Ecoli_panGEMs__G10622 | cytosol | - | DKLNOOIN_00122 | -
CDP-diacylglycerol:phosphatidylglycerol diacylglycerolphosphotransferase (CMP-forming) | Ecoli_panGEMs__cdpdag_cho + Ecoli_panGEMs__pglyc_cho → Ecoli_panGEMs__clpn_cho + cytidine 5'-monophosphate(2-) | cytosol | - | DKLNOOIN_01289 | -
glyceraldehyde-3-phosphate dehydrogenase | glyceraldehyde 3-phosphate(2-) + NAD(1-) + phosphate ⇌ 3-phosphonato-D-glyceroyl phosphate(4-) + hydron + NADH(2-) | cytosol | - | DKLNOOIN_00827 | -
ATP:L-threonyl,HCO3- adenylyltransferase | Ecoli_panGEMs__h2co3 + ATP(4-) + hydron + L-threonine zwitterion → Ecoli_panGEMs__C20641 + H2O + diphosphate(3-) | cytosol | - | DKLNOOIN_03699 | -
L-threonylcarbamoyladenylate:adenine37 in tRNA N6-L-threonylcarbamoyltransferase | Ecoli_panGEMs__C17324 + Ecoli_panGEMs__C20641 → Ecoli_panGEMs__C20751 + adenosine 5'-monophosphate(2-) | cytosol | - | DKLNOOIN_03908 | -
glutathione gamma-glutamyl cyclotransferase (5-oxo-L-proline producing) | glutathionate(1-) → Ecoli_panGEMs__5oxpro + L-cysteinylglycine zwitterion | cytosol | - | DKLNOOIN_01046 | -
2-O-(alpha-D-mannosyl)-3-phosphoglycerate phosphohydrolase | Ecoli_panGEMs__C11516 + H2O → Ecoli_panGEMs__manglyc + phosphate | cytosol | - | DKLNOOIN_00234 | -
2-dehydro-3-deoxy-D-gluconate:NAD+ 5-oxidoreductase | 2-dehydro-3-deoxy-D-gluconate + NAD(1-) → Ecoli_panGEMs__C04349 + hydron + NADH(2-) | cytosol | - | DKLNOOIN_01841 and DKLNOOIN_02656 | -

Genes: DKLNOOIN_00501, DKLNOOIN_01580, DKLNOOIN_04868, DKLNOOIN_03448, DKLNOOIN_02826, DKLNOOIN_01939, DKLNOOIN_01135, DKLNOOIN_04722, DKLNOOIN_04336, DKLNOOIN_04233, DKLNOOIN_04195, DKLNOOIN_03908, DKLNOOIN_03699, DKLNOOIN_03634, DKLNOOIN_03617, DKLNOOIN_03197, DKLNOOIN_02653, DKLNOOIN_02377, DKLNOOIN_01867, DKLNOOIN_03459, DKLNOOIN_03543, DKLNOOIN_03382, DKLNOOIN_02678, DKLNOOIN_01723, DKLNOOIN_00122, DKLNOOIN_01289, DKLNOOIN_00827, DKLNOOIN_01046, DKLNOOIN_00234, DKLNOOIN_01841, DKLNOOIN_02656